AGORA2 Klebsiella pneumoniae subsp pneumoniae KPNIH17: Transport
Organism: Klebsiella pneumoniae subsp pneumoniae KPNIH17
8 reactions.
Reactions are grouped by the subsystem they have in other AGORA2 strains.

1. 5-aminosalicylic acid ABC transporter, periplasmatic (5ASAabcpp)
   5-Aminosalicylic Acid (Mesalamine) [periplasm] + ATP [cytoplasm] + Water [cytoplasm] -> 5-Aminosalicylic Acid (Mesalamine) [cytoplasm] + ADP [cytoplasm] + proton [cytoplasm] + hydrogenphosphate [cytoplasm]

2. N-Acetyl-5-Aminosalicylic Acid ABC transporter, periplasmatic (AC5ASAabcpp)
   N-Acetyl-5-Aminosalicylic Acid [cytoplasm] + ATP [cytoplasm] + Water [cytoplasm] -> N-Acetyl-5-Aminosalicylic Acid [periplasm] + ADP [cytoplasm] + proton [cytoplasm] + hydrogenphosphate [cytoplasm]

3. N-Acetylisoniazid ABC transporter, periplasmatic (ACISNZDabcpp)
   N-Acetylisoniazid [cytoplasm] + ATP [cytoplasm] + Water [cytoplasm] -> N-Acetylisoniazid [periplasm] + ADP [cytoplasm] + proton [cytoplasm] + hydrogenphosphate [cytoplasm]

4. Benzoate Transport (Diffusion), periplasmatic (BZtpp)
   benzoate [periplasm] <-> benzoate [cytoplasm]

5. Isoniazid ABC transporter, periplasmatic (ISNZDabcpp)
   ATP [cytoplasm] + Water [cytoplasm] + Isoniazid [periplasm] -> ADP [cytoplasm] + proton [cytoplasm] + Isoniazid [cytoplasm] + hydrogenphosphate [cytoplasm]

6. Mucolactone diffusion extracellular to periplasm (MUCLtex)
   mucolactone [extracellular] <-> mucolactone [periplasm]

7. Mucolactone transport in via proton symport reversible periplasmatic (MUCLt2rpp)
   proton [periplasm] + mucolactone [periplasm] <-> proton [cytoplasm] + mucolactone [cytoplasm]

8. Trimethylamine N-oxide transport via proton symport, reversible, periplasmatic (TMAOt2rpp)
   proton [periplasm] + Trimethylamine N-oxide [periplasm] <-> proton [cytoplasm] + Trimethylamine N-oxide [cytoplasm]